One subsystem of 2751153.3 (emmamglass/ProbioticsAndWomensHealth), a genome-scale metabolic model of Coprobacter secundus subsp. similis: 11 reactions and 13 genes.
The model file names no subsystems; reactions are grouped by the subsystem or pathway that their identifiers have in BiGG, VMH, KEGG or MetaCyc, so a group may be only a fragment of its pathway.
The model names genes by KEGG entries, such as bvs:BARVI_02455. These are probably homologs, not this organism's own genes.

reaction | equation | compartment | EC | gene rule | PMID
Imidazole acetaldehyde:NAD+ oxidoreductase | Imidazole acetaldehyde + H2O + NAD <=> 4-Imidazoleacetate + NADH + 2 H+ | cytosol | 1.2.1.3 | bvs:BARVI_02455 | -
Phosphoribosyladenosine Triphosphate:Pyrophosphate Phosphoribosyltransferase | ATP + PRPP => PPi + H+ + Phosphoribosyl-ATP | cytosol | 2.4.2.17 | bxy:BXY_42080 | -
Phosphoribosyl-Atp Pyrophosphatase | Phosphoribosyl-ATP + H2O => Phosphoribosyl-AMP + PPi + 2 H+ | cytosol | 3.6.1.31 | bfr:BF3052 | -
1-(5-phospho-D-ribosyl)-AMP 1,6-hydrolase | H2O + Phosphoribosyl-AMP <=> phosphoribosylformiminoaicar-phosphate | cytosol | 3.5.4.19 | bfr:BF3052 | -
1-(5-Phosphoribosyl)-5-[(5-Phosphoribosylamino)Methylideneamino]Imidazole-4-Carboxamide Ketol-Isomerase | phosphoribosylformiminoaicar-phosphate <=> phosphoribulosylformimino-AICAR-phosphate | cytosol | 5.3.1.16 | bvs:BARVI_01325 | -
GLUTAMIDOTRANS-RXN | phosphoribulosylformimino-AICAR-phosphate + L-Glutamine => D-erythro-imidazol-glycerol-phosphate + AICAR + L-Glutamate + H+ | cytosol | 2.4.2.-, 4.1.3.-, 4.3.2.10 | parc:CI960_16520 or rsy:RSUY_05230 or boa:Bovatus_01414 | -
5-Amino-2-oxopentanoate:2-oxoglutarate aminotransferase | L-Glutamate + imidazole acetol-phosphate <=> 2-Oxoglutarate + L-histidinol-phosphate | cytosol | 2.6.1.9 | ppn:Palpr_3041 | -
HISTIDPHOS-RXN | L-histidinol-phosphate + H2O => L-Histidinol + Phosphate | cytosol | 3.1.3.15 | dfg:B0537_03745 or bvu:BVU_2364 or osp:Odosp_0595 | -
Histidinol dehydrogenase | NAD + L-Histidinol <=> NADH + H+ + L-Histidinal | cytosol | 1.1.1.23 | pdi:BDI_0967 or tpi:TREPR_3204 | -
Histidinal dehydrogenase | L-Histidinal + H2O + NAD <=> L-Histidine + NADH + 2 H+ | cytosol | 1.1.1.23 | pdi:BDI_0967 or tpi:TREPR_3204 | -
D-erythro-1-(Imidazol-4-yl)glycerol 3-phosphate hydro-lyase | D-erythro-imidazol-glycerol-phosphate => imidazole acetol-phosphate + H2O | cytosol | 4.2.1.19 | bvu:BVU_2364 | -

Subsystem: Histidine metabolism